A KEGG organism pathway
Organism: Thermosynechococcus sp. CL-1 (Prokaryotes > Bacteria > Cyanobacteriota > Thermosynechococcus)
Projected from a reference pathway through KEGG orthologs, so not all of it need apply to this organism.
Only part of this genome's gene assignments is listed here.

## Reactions
UDP-glucose => UDP-6-sulfoquinovose. UDP-glucose + Sulfite <=> UDP-6-sulfoquinovose + H2O (R05775, EC 3.13.1.1). Catalysed by UDP-sulfoquinovose synthase: FFX45_06535.
Acyl phosphate + sn-Glycerol 3-phosphate => 1-Acyl-sn-glycerol 3-phosphate. Acyl phosphate + sn-Glycerol 3-phosphate <=> 1-Acyl-sn-glycerol 3-phosphate + Orthophosphate (R12241, EC 2.3.1.275). Catalysed by acyl phosphate:glycerol-3-phosphate acyltransferase: plsY (FFX45_11705).
1,2-Diacyl-sn-glycerol => Phosphatidate. ATP + 1,2-Diacyl-sn-glycerol <=> ADP + Phosphatidate (R02240, EC 2.7.1.107). Catalysed by diacylglycerol kinase (ATP): FFX45_05885.
1,2-Diacyl-sn-glycerol => 3-D-Glucosyl-1,2-diacylglycerol. UDP-glucose + 1,2-Diacyl-sn-glycerol <=> UDP + 3-D-Glucosyl-1,2-diacylglycerol (R02689, EC 2.4.1.336). Catalysed by 1,2-diacylglycerol 3-beta-glucosyltransferase: FFX45_08435.
Acyl-[acyl-carrier protein] => Acyl phosphate. Acyl-[acyl-carrier protein] + Orthophosphate <=> Acyl phosphate + Acyl-carrier protein (R12240, EC 2.3.1.274). Catalysed by phosphate acyltransferase: plsX (FFX45_01780).

Name of this pathway: Glycerolipid metabolism - Thermosynechococcus sp. CL-1
KEGG pathway thec00561
Class: Metabolism > Lipid metabolism
